Butanoate metabolism in an organism or community that the file does not name
Subsystem of CHCC10675 (Chrats-Melkonian/mi_cheese), a genome-scale metabolic model of an organism or community that the file does not name. It holds 6 reactions and 3 genes.
The model file names no subsystems; reactions are grouped by the subsystem or pathway that their identifiers have in BiGG, VMH, KEGG or MetaCyc, so a group may be only a fragment of its pathway.

reaction | equation | compartment | EC | gene rule | PMID
BTDD_RR: R R  butanediol dehydrogenase | NAD+ + R R 2 3 Butanediol <-> H+ + NADH + R Acetoin | cytosol | 1.1.1.4 | CHCC10675_ID_23_13 | -
ACTD: Acetoin dehydrogenase | NAD+ + R Acetoin -> H+ + NADH + Diacetyl | cytosol | 1.1.1.303 | CHCC10675_ID_23_15 | -
ACTDa: Acetoin dehydrogenase | NADP+ + R Acetoin -> H+ + NADPH + Diacetyl | cytosol | - | CHCC10675_ID_23_15 | -
BUTKr: Butyrate kinase | ATP + Butyrate (n-C4:0) -> ADP + Butanoyl phosphate | cytosol | 2.7.2.7 | - | -
PBUTT: Phosphate butyryltransferase | Butanoyl-CoA + Phosphate <-> CoA + Butanoyl phosphate | cytosol | 2.3.1.19 | CHCC10675_ID_29_70 | -
HCO3E: HCO3 equilibration reaction | CO2 + H2O <-> H+ + Bicarbonate | cytosol | 4.2.1.1 | none (spontaneous) | -